Soybean_GSMM (LucianaMartins26/DielModels): superpathway of D-myo-inositol (1,4,5)-trisphosphate metabolism
Organism: an organism or community that the file does not name
4 reactions and 30 genes.
The model file names no subsystems; reactions are grouped by the subsystem or pathway that their identifiers have in BiGG, VMH, KEGG or MetaCyc, so a group may be only a fragment of its pathway.

1. D-myo-Inositol-1,4,5-trisphosphate 5-phosphohydrolase (3.1.3.56-RXN_c)
   D-myo-inositol (1,4,5)-trisphosphate + H2O → D-myo-inositol (1,4)-bisphosphate + phosphate  (cytosol)
   Genes: GN7V-58540 or GN7V-41497 or GN7V-65156 or GN7V-41177 or GN7V-41950 or GN7V-43991 or GN7V-45088 or GN7V-46419 or GN7V-47838 or GN7V-50675 or GN7V-51827 or GN7V-52276 or GN7V-52714 or GN7V-52870 or GN7V-53199 or GN7V-54290 or GN7V-54790 or GN7V-54981 or GN7V-57565 or GN7V-57647 or GN7V-57691 or GN7V-58147 or GN7V-60638 or GN7V-60790 or GN7V-61654 or GN7V-62457 or GN7V-63104

2. D-myo-Inositol-1,4-bisphosphate 1-phosphohydrolase (3.1.3.57-RXN_c)
   D-myo-inositol (1,4)-bisphosphate + H2O → 1D-myo-inositol 4-monophosphate + phosphate  (cytosol)
   Genes: GN7V-54203 or GN7V-58638 or GN7V-40832

3. myo-Inositol 4-phosphate phosphahydrolase (RXN-10952_c)
   1D-myo-inositol 4-monophosphate + H2O → myo-inositol + phosphate  (cytosol)

4. D-myo-Inositol 1,3,4,5-tetrakisphosphate 5-phosphohydrolase (RXN-8730_c)
   D-myo-inositol (1,3,4,5)-tetrakisphosphate + H2O → D-myo-inositol (1,3,4)-trisphosphate + phosphate  (cytosol)
   Genes: GN7V-58540 or GN7V-41497 or GN7V-65156 or GN7V-41177 or GN7V-41950 or GN7V-43991 or GN7V-45088 or GN7V-46419 or GN7V-47838 or GN7V-50675 or GN7V-51827 or GN7V-52276 or GN7V-52714 or GN7V-52870 or GN7V-53199 or GN7V-54290 or GN7V-54790 or GN7V-54981 or GN7V-57565 or GN7V-57647 or GN7V-57691 or GN7V-58147 or GN7V-60638 or GN7V-60790 or GN7V-61654 or GN7V-62457 or GN7V-63104